Arnold2014_fum2_Cold_Loopless_Rmax (HAHerrmann/FluxSamplingCol0Fum2): Shikimate pathway
Organism: Arabidopsis thaliana
7 reactions and 10 genes.

1. DAHP synthase (DAHPS_h), EC 2.5.1.54
   Erythrose 4-phosphate + H2O, water + Phosphoenolpyruvate -> 3-Deoxy-D-arabino-heptulosonate-7-phosphate + Orthophosphate  (chloroplast)
   Genes: AT1G22410 or DHS1 or DHS2 Closed in the default model.

2. DHQ synthase (DHQS_h), EC 4.2.3.4
   3-Deoxy-D-arabino-heptulosonate-7-phosphate -> Orthophosphate + 3-Dehydroquinate  (chloroplast)
   Genes: AT5G66120 Closed in the default model.

3. DHQ dehydratase (DHQDH_h), EC 4.2.1.10
   3-Dehydroquinate -> 3-Dehydroshikimate + H2O, water  (chloroplast)
   Genes: MEE32 Closed in the default model.

4. SA dehydrogenase (SADH_h), EC 1.1.1.25
   H+, proton + Nicotinamide adenine dinucleotide phosphate - reduced + 3-Dehydroshikimate -> Nicotinamide adenine dinucleotide phosphate + Shikimate  (chloroplast)
   Genes: MEE32 Closed in the default model.

5. SA kinase (SAK_h), EC 2.7.1.71
   Adenosine triphosphate + Shikimate -> Shikimate 3-phosphate + H+, proton + Adenosine diphosphate  (chloroplast)
   Genes: SK1 or SK2

6. EPSP synthase (EPSPS_h), EC 2.5.1.19
   Phosphoenolpyruvate + Shikimate 3-phosphate -> Orthophosphate + 5-Enolpyruvyl-shikimate-3-phosphate  (chloroplast)
   Genes: AT2G45300 or AT1G48860

7. CHR synthase (CHRS_h), EC 4.2.3.5
   5-Enolpyruvyl-shikimate-3-phosphate -> Orthophosphate + Chorismate  (chloroplast)
   Genes: EMB1144

Genes: AT1G22410, DHS1, DHS2, AT5G66120, MEE32, SK1, SK2, AT2G45300, AT1G48860, EMB1144